Citric acid cycle in Bifidobacterium longum DJO10A
Subsystem of AGORA 1.03 Bifidobacterium longum DJO10A, a genome-scale metabolic model of Bifidobacterium longum DJO10A. It holds 16 reactions and 7 genes.

1. Aconitase, EC 4.2.1.3
   Citrate <=> Isocitrate  (cytosol)
   Genes: 6666666.58915.peg.292 and 6666666.58915.peg.292

2. aconitase (half-reaction B, Isocitrate hydro-lyase), EC 4.2.1.3
   cis-Aconitate + H2O <=> Isocitrate  (cytosol)
   Genes: 6666666.58915.peg.292 and 6666666.58915.peg.292

3. Isocitrate Dehydrogenase (NADP)
   Isocitrate + NADP+ => 2-Oxoglutarate + CO2 + NADPH  (cytosol)
   Genes: 6666666.58915.peg.426

4. aconitase (half-reaction A, Citrate hydro-lyase), EC 4.2.1.3
   Citrate <=> cis-Aconitate + H2O  (cytosol)
   Genes: 6666666.58915.peg.292 and 6666666.58915.peg.292

5. Oxaloacetate synthase, reversible
   Citrate + CoA + H+ <=> Acetyl-CoA + H2O + Oxaloacetate  (cytosol)
   Genes: 6666666.58915.peg.1969

6. Malate Dehydrogenase, EC 1.1.1.299, 1.1.1.37
   (S)-malate(2-) + NAD+ <=> H+ + NADH + Oxaloacetate  (cytosol)

7. phosphoenolpyruvate carboxykinase, EC 4.1.1.49
   ATP + Oxaloacetate => ADP + CO2 + Phosphoenolpyruvate  (cytosol)

8. succinate dehyrdogenase
   FADH2 + Ubiquinone-8 <=> FAD + Ubiquinol-8  (cytosol)

9. fumarate reductase
   Fumarate + Menaquinol 8 => Menaquinone 8 + Succinate  (cytosol)
   Genes: (6666666.58915.peg.716 and 6666666.58915.peg.715) or 6666666.58915.peg.715

10. succinate dehydrogenase (irreversible) (menaquinone8)
   Menaquinone 8 + Succinate => Fumarate + Menaquinol 8  (cytosol)
   Genes: 6666666.58915.peg.715 and 6666666.58915.peg.716

11. fumarate reductase, EC 1.3.99.1
   2-Demethylmenaquinol 8 + Fumarate => 2-Demethylmenaquinone 8 + Succinate  (cytosol)
   Genes: (6666666.58915.peg.716 and 6666666.58915.peg.715) or 6666666.58915.peg.715

12. succinate dehydrogenase, EC 1.3.5.1
   FAD + Succinate <=> FADH2 + Fumarate  (cytosol)

13. fumarate reductase
   Fumarate + Ubiquinol-8 => Ubiquinone-8 + Succinate  (cytosol)

14. succinate dehydrogenase (irreversible)
   Ubiquinone-8 + Succinate => Fumarate + Ubiquinol-8  (cytosol)
   Genes: (6666666.58915.peg.716 and 6666666.58915.peg.715) or 6666666.58915.peg.715

15. Fumarase, EC 4.2.1.2
   Fumarate + H2O <=> (S)-malate(2-)  (cytosol)

16. succinyl-CoA synthetase (ADP-forming), EC 6.2.1.5
   ATP + CoA + Succinate <=> ADP + phosphate + Succinyl-CoA  (cytosol)
   Genes: 6666666.58915.peg.483 and 6666666.58915.peg.482

Genes: 6666666.58915.peg.292, 6666666.58915.peg.716, 6666666.58915.peg.715, 6666666.58915.peg.426, 6666666.58915.peg.1969, 6666666.58915.peg.483, 6666666.58915.peg.482